AGORA2 Salmonella enterica subsp enterica serovar Agona str 66 F 99: Selenoamino acid metabolism
Organism: Salmonella enterica subsp enterica serovar Agona str 66 F 99
3 reactions and 4 genes.

1. Se-Adenosylselenohomocysteine Hydrolase (SEAHCYSHYD), EC 3.3.1.1
   H2O + Se-Adenosylselenohomocysteine => Adenosine + Selenohomocysteine  (cytosol)
   Genes: WP_001007164.1

2. Selenophosphate Synthase (SELNPS), EC 2.7.9.3
   ATP + H2O + Selenide => AMP + phosphate + Selenophosphate  (cytosol)
   Genes: SA66_RS20060 or WP_000434528.1

3. selenocysteine synthase (SELCYSS), EC 2.9.1.1
   Selenophosphate + L-Seryl-tRNA(Sec) => H+ + phosphate + L-Selenocysteinyl-tRNA(Sec)  (cytosol)
   Genes: WP_000933973.1